Lactobacillus salivarius strain L28 (Tjmoutinho/Lactobacillus): genome-scale metabolic model of Ligilactobacillus salivarius
File 1624.82.xml in the GitHub repository Tjmoutinho/Lactobacillus.

The model has 1014 reactions, 1092 metabolites and 494 genes. Metabolites by compartment: cytosol 1008, extracellular 84.
The model file names no subsystems; reactions are grouped by the subsystem or pathway that their identifiers have in BiGG, VMH, KEGG or MetaCyc, so a group may be only a fragment of its pathway.

Subsystems (reactions, genes):
- Reactions with no subsystem: 272, 199
- Transport: 91, 64
- Exchange and demand reactions: 85, 0
- Purine metabolism: 44, 34
- Pyrimidine metabolism: 39, 34
- Glycolysis / Gluconeogenesis: 22, 28
- Fatty acid biosynthesis: 18, 5
- Glycine, serine and threonine metabolism: 17, 21
- Amino sugar and nucleotide sugar metabolism: 17, 20
- Arginine and proline metabolism: 16, 15
- Porphyrin and chlorophyll metabolism: 16, 2
- Galactose metabolism: 14, 17
- Pentose phosphate pathway: 13, 16
- Alanine, aspartate and glutamate metabolism: 12, 14
- Cysteine and methionine metabolism: 12, 13
- Ubiquinone and other terpenoid-quinone biosynthesis: 12, 6
- Pantothenate and CoA biosynthesis: 11, 6
- Glycerophospholipid metabolism: 10, 9
- Fructose and mannose metabolism: 10, 14
- One carbon pool by folate: 10, 6
- Propanoate metabolism: 8, 10
- Primary bile acid biosynthesis: 8, 4
- Pyruvate metabolism: 8, 12
- Pentose and glucuronate interconversions: 8, 10
- Terpenoid backbone biosynthesis: 8, 8
- Nicotinate and nicotinamide metabolism: 8, 7
- Peptidoglycan biosynthesis: 7, 4
- Streptomycin biosynthesis: 7, 8
- Fatty acid elongation: 7, 1
- Lysine biosynthesis: 7, 4
- Vitamin B6 metabolism: 7, 5
- Folate biosynthesis: 7, 3
- Naphthalene degradation: 7, 4
- Anthocyanin biosynthesis: 6, 1
- Valine, leucine and isoleucine degradation: 6, 2
- Thiamine metabolism: 6, 5
- Geraniol degradation: 5, 3
- Starch and sucrose metabolism: 5, 5
- Glyoxylate and dicarboxylate metabolism: 5, 4
- Glutathione metabolism: 4, 5
- Phenylalanine metabolism: 4, 4
- Glycerolipid metabolism: 4, 7
- Atrazine degradation: 4, 3
- Retinol metabolism: 4, 4
- Histidine metabolism: 4, 4
- Methane metabolism: 3, 5
- alpha-Linolenic acid metabolism: 3, 1
- Taurine and hypotaurine metabolism: 3, 5
- Inositol phosphate metabolism: 3, 2
- Fatty Acid Degradation: 3, 4
- Steroid biosynthesis: 3, 1
- Carbon fixation in photosynthetic organisms: 3, 4
- D-Alanine metabolism: 3, 3
- Phenylalanine, tyrosine and tryptophan biosynthesis: 3, 3
- Drug metabolism - cytochrome P450: 3, 3
- Tryptophan metabolism: 3, 2
- D-Glutamine and D-glutamate metabolism: 3, 3
- Sphingolipid metabolism: 2, 1
- Benzoate degradation: 2, 2
- Limonene and pinene degradation: 2, 1
- glycerol-3-phosphate to cytochrome bo oxidase electron transfer: 2, 1
- beta-Alanine metabolism: 2, 2
- Ascorbate and aldarate metabolism: 2, 2
- Riboflavin metabolism: 2, 1
- Aminobenzoate degradation: 2, 2
- Ether lipid metabolism: 2, 1
- superpathway of chorismate metabolism: 2, 1
- Polycyclic aromatic hydrocarbon degradation: 2, 1
- Lysine degradation: 2, 1
- Chloroalkane and chloroalkene degradation: 2, 3
- Lipopolysaccharide biosynthesis: 2, 2
- Carotenoid biosynthesis: 2, 4
- Glycosphingolipid biosynthesis - ganglio series: 2, 2
- Drug metabolism - other enzymes: 2, 2
- Tyrosine metabolism: 2, 5
- S-adenosyl-L-methionine cycle I: 1, 1
- (aminomethyl)phosphonate degradation: 1, 1
- Phosphonate and phosphinate metabolism: 1, 1
- 2-deoxy-D-glucose 6-phosphate degradation: 1, 1
- pyruvate fermentation to opines: 1, 1
- L-proline biosynthesis II (from arginine): 1, 3
- poly(ribitol phosphate) wall teichoic acid biosynthesis I (B. subtilis): 1, 1
- fructan biosynthesis: 1, 1
- glycerol degradation I: 1, 3
- citrate lyase activation: 1, 1
- Butirosin and neomycin biosynthesis: 1, 1
- Clavulanic acid biosynthesis: 1, 2
- acetyl-CoA fermentation to butanoate II: 1, 1
- Synthesis and degradation of ketone bodies: 1, 1
- Lipoic acid metabolism: 1, 1
- succinoglycan biosynthesis: 1, 1
- Flavone and flavonol biosynthesis: 1, 1
- Butanoate metabolism: 1, 1
- rubber biosynthesis: 1, 1
- Nitrogen metabolism: 1, 1
- sophoraflavanone G biosynthesis: 1, 1
- galactitol degradation: 1, 2
- glycerol degradation V: 1, 3
- heterolactic fermentation: 1, 1
- ATP biosynthesis: 1, 5
- Citrate cycle (TCA cycle): 1, 1
- superpathway of methylglyoxal degradation: 1, 2
- aerobic respiration I (cytochrome c): 1, 3
- lactose degradation II: 1, 1
- Toluene degradation: 1, 1
- Penicillin and cephalosporin biosynthesis: 1, 1
- Cyanoamino acid metabolism: 1, 1
- Selenocompound metabolism: 1, 1
- Metabolism of xenobiotics by cytochrome P450: 1, 3
- L-methionine salvage from L-homocysteine: 1, 1
- L-lysine biosynthesis V: 1, 1
- Styrene degradation: 1, 1
- C5-Branched dibasic acid metabolism: 1, 1
- sedoheptulose bisphosphate bypass: 1, 3
- Polyketide sugar unit biosynthesis: 1, 1
- pentose phosphate pathway (oxidative branch) I: 1, 1
- 2'-deoxymugineic acid phytosiderophore biosynthesis: 1, 1
- superpathway of pentose and pentitol degradation: 1, 1
- enterobacterial common antigen biosynthesis: 1, 0
- L-isoleucine degradation I: 1, 0
- superpathway of ergosterol biosynthesis I: 1, 0
- L-leucine degradation I: 1, 0

Biomass reaction GramPositiveBiomass auto biomass: 41.2914 ATP + 0.00793966 NAD + 0.00793966 NADP + 0.00793966 CoA + 0.00793966 FAD + 0.00793966 Pyridoxal phosphate + 0.00793966 S-Adenosyl-L-methionine + 0.261005 L-Glutamate + 0.00793966 Heme + 0.00793966 Mn2+ + 0.409331 Glycine + 0.00793966 Zn2+ + 0.267561 L-Alanine + 0.0424026 GTP + 0.323695 L-Lysine + 0.148326 L-Aspartate + 0.00793966 GSH + 0.00793966 Sulfate + 0.193398 L-Arginine + 0.0261242 CTP + 0.261005 L-Glutamine + 0.216753 L-Serine + 0.00793966 TPP + 0.00793966 Cu2+ + 0.113498 L-Methionine + 0.0282247 UTP + 0.00793966 Ca2+ + 0.0544956 L-Tryptophan + 0.176189 L-Phenylalanine + 41.257 H+ + 0.11104 L-Tyrosine + 0.056954 L-Cysteine + 0.00793966 Tetrahydrofolate + 0.00793966 Cl- + 0.34746 L-Leucine + 0.0180998 dATP + 0.00793966 Putrescine + 0.0819482 L-Histidine + 0.161028 L-Proline + 0.148326 L-Asparagine + 0.00793966 Co2+ + 0.307716 L-Valine + 0.186842 L-Threonine + 0.00793966 Calomide + 0.00793966 10-Formyltetrahydrofolate + 0.00793966 K+ + 0.00793966 Riboflavin + 0.00877842 dGTP + 0.00793966 Mg + 0.00793966 Spermidine + 0.270429 L-Isoleucine + 0.00793966 5-Methyltetrahydrofolate + 0.00877842 dCTP + 0.0180998 TTP + 0.00793966 Siroheme + 0.00180606 Bactoprenyl diphosphate + 0.00793966 Fe2+ + 0.00793966 fe3 + 0.00180606 tcam + 0.00793966 ACP + 0.00793966 2-Demethylmenaquinone 8 + 0.00793966 Menaquinone 8 + 0.00858713 phosphatidylethanolamine dioctadecanoyl + 0.00858713 Phosphatidylglycerol dioctadecanoyl + 0.00793966 Ubiquinone-8 + 0.00180606 Peptidoglycan polymer (n subunits) + 0.00180606 glycerol teichoic acid (n=45), linked, unsubstituted + 0.00180606 glycerol teichoic acid (n=45), linked, D-ala substituted + 0.00180606 glycerol teichoic acid (n=45), linked, glucose substituted + 0.00858713 Diisoheptadecanoylphosphatidylethanolamine + 0.00858713 Dianteisoheptadecanoylphosphatidylethanolamine + 0.00858713 Diisoheptadecanoylphosphatidylglycerol + 0.00858713 Dianteisoheptadecanoylphosphatidylglycerol + 0.00180606 Stearoyllipoteichoic acid (n=24), linked, unsubstituted + 0.00180606 Isoheptadecanoyllipoteichoic acid (n=24), linked, unsubstituted + 0.00180606 Anteisoheptadecanoyllipoteichoic acid (n=24), linked, unsubstituted + 0.00180606 Stearoyllipoteichoic acid (n=24), linked, glucose substituted + 0.00180606 Isoheptadecanoyllipoteichoic acid (n=24), linked, glucose substituted + 0.00180606 Anteisoheptadecanoyllipoteichoic acid (n=24), linked, glucose substituted + 0.00180606 Stearoyllipoteichoic acid (n=24), linked, N-acetyl-D-glucosamine + 0.00180606 Isoheptadecanoyllipoteichoic acid (n=24), linked, N-acetyl-D-glucosamine + 0.00180606 Anteisoheptadecanoyllipoteichoic acid (n=24), linked, N-acetyl-D-glucosamine + 0.00180606 Stearoyllipoteichoic acid (n=24), linked, D-alanine substituted + 0.00180606 Isoheptadecanoyllipoteichoic acid (n=24), linked, D-alanine substituted + 0.00180606 Anteisoheptadecanoyllipoteichoic acid (n=24), linked, D-alanine substituted + 0.00858713 Stearoylcardiolipin (B. subtilis) + 0.00858713 Isoheptadecanoylcardiolipin (B. subtilis) + 0.00858713 Anteisoheptadecanoylcardiolipin (B. subtilis) + Protein biosynthesis + DNA replication + RNA transcription => 45.354 H2O + 41.257 ADP + 41.2491 Phosphate + 0.184903 PPi + 0.00793966 Dimethylbenzimidazole + 0.00793966 Cobinamide + Biomass + 0.00793966 apo-ACP + 0.00722423 Peptidoglycan polymer (n-1 subunits)